Vitamins and Cofactor Biosynthesis in an organism or community that the file does not name
Subsystem of SRR9206015.asm1 (Gibbons-Lab/2021_microbiome_course_data), a genome-scale metabolic model of an organism or community that the file does not name. It holds 5 reactions and 3 genes.
The model file names no subsystems; reactions are grouped by the subsystem or pathway that their identifiers have in BiGG, VMH, KEGG or MetaCyc, so a group may be only a fragment of its pathway.

- 4-Amino-5-hydroxymethyl-2-methylpyrimidine + CTP => 4-Amino-2-methyl-5-phosphomethylpyrimidine + CDP + H+ in the cytosol. Hydroxymethylpyrimidine kinase (CTP), encoded by k141_2670_24. MetaNetX MNXR143165.
- 4-Amino-5-hydroxymethyl-2-methylpyrimidine + UTP => 4-Amino-2-methyl-5-phosphomethylpyrimidine + H+ + UDP in the cytosol. Hydroxymethylpyrimidine kinase (UTP), encoded by k141_2670_24. MetaNetX MNXR143166.
- 4-Amino-5-hydroxymethyl-2-methylpyrimidine + GTP => 4-Amino-2-methyl-5-phosphomethylpyrimidine + GDP + H+ in the cytosol. Hydroxymethylpyrimidine kinase (GTP), encoded by k141_2670_24. MetaNetX MNXR143167.
- Flavin adenine dinucleotide reduced + H+ + 5,10-Methylenetetrahydrofolate => 5-Methyltetrahydrofolate + Flavin adenine dinucleotide oxidized in the cytosol. 5,10-methylenetetrahydrofolate reductase (FADH2) (EC 1.7.99.5), encoded by k141_1076_64. MetaNetX MNXR101753.
- D-4'-Phosphopantothenate + CTP + L-Cysteine => N-((R)-4-Phosphopantothenoyl)-L-cysteine + CDP + H+ + Phosphate in the cytosol. Phosphopantothenate-cysteine ligase (EC 6.3.2.5), encoded by k141_1598_23. MetaNetX MNXR103118.